One subsystem of Lactobacillus acidophilus strain L-55 (Tjmoutinho/Lactobacillus), a genome-scale metabolic model of Lactobacillus acidophilus: 12 reactions and 13 genes.
The model file names no subsystems; reactions are grouped by the subsystem or pathway that their identifiers have in BiGG, VMH, KEGG or MetaCyc, so a group may be only a fragment of its pathway.

1. alpha,alpha-Trehalose:orthophosphate beta-D-glucosyltransferase, EC 2.4.1.64
   Phosphate + TRHL <=> D-Glucose + beta-D-Glucose 1-phosphate  (cytosol)
   Genes: 1579__SBML_DOT8SBML_DOT__peg_._1658

2. Maltose:phosphate 1-beta-D-glucosyltransferase, EC 2.4.1.8
   Phosphate + Maltose <=> D-Glucose + beta-D-Glucose 1-phosphate  (cytosol)
   Genes: 1579__SBML_DOT8SBML_DOT__peg_._1658

3. alpha,alpha-Trehalose-6-phosphate phosphoglucohydrolase, EC 3.2.1.122, 3.2.1.93
   H2O + Trehalose 6-phosphate <=> D-Glucose + D-glucose-6-phosphate  (cytosol)
   Genes: 1579__SBML_DOT8SBML_DOT__peg_._552

4. Maltodextrin glucosidase (maltotriose), EC 2.4.1.8, 3.2.1.20
   H2O + Amylotriose <=> D-Glucose + Maltose  (cytosol)
   Genes: 1579__SBML_DOT8SBML_DOT__peg_._1660

5. maltose glucohydrolase, EC 3.2.1.20
   H2O + Maltose => 2 D-Glucose  (cytosol)
   Genes: 1579__SBML_DOT8SBML_DOT__peg_._1660 or 1579__SBML_DOT8SBML_DOT__peg_._1257

6. beta-D-Glucose 1-phosphate 1,6-phosphomutase, EC 5.4.2.6
   beta-D-Glucose 1-phosphate <=> beta-D-Glucose 6-phosphate  (cytosol)
   Genes: 1579__SBML_DOT8SBML_DOT__peg_._1657 or 1579__SBML_DOT8SBML_DOT__peg_._1657

7. cellobiose glucohydrolase, EC 3.2.1.21
   H2O + CELB => 2 beta-D-Glucose  (cytosol)
   Genes: 1579__SBML_DOT8SBML_DOT__peg_._410

8. Maltose-6'-phosphate 6-phosphoglucohydrolase, EC 3.2.1.122
   H2O + maltose-6-phosphate => D-Glucose + D-glucose-6-phosphate  (cytosol)
   Genes: 1579__SBML_DOT8SBML_DOT__peg_._1474

9. cellobiose glucohydrolase, EC 3.2.1.21, 3.2.1.74
   H2O + CELB => 2 D-Glucose  (cytosol)
   Genes: 1579__SBML_DOT8SBML_DOT__peg_._410

10. sucrose:phosphate alpha-D-glucosyltransferase, EC 2.4.1.7
   Phosphate + Sucrose <=> D-Fructose + Glucose-1-phosphate  (cytosol)
   Genes: 1579__SBML_DOT8SBML_DOT__peg_._1287 or 1579__SBML_DOT8SBML_DOT__peg_._55

11. ATP:alpha-D-glucose-1-phosphate adenylyltransferase, EC 2.7.7.27
   ATP + Glucose-1-phosphate <=> PPi + ADPglucose  (cytosol)
   Genes: (1579__SBML_DOT8SBML_DOT__peg_._224 or 1579__SBML_DOT8SBML_DOT__peg_._225) and 1579__SBML_DOT8SBML_DOT__peg_._226

12. 3-phospho-D-glyceroyl-phosphate:alpha-D-glucose-1-phosphate 6-phosphotransferase, EC 2.7.1.106
   H+ + Glucose-1-phosphate + 1,3-Bisphospho-D-glycerate <=> 3-Phosphoglycerate + alpha-D-glucose-1,6-biphosphate  (cytosol)
   Genes: 1579__SBML_DOT8SBML_DOT__peg_._476

Subsystem: Starch and sucrose metabolism